One subsystem of ER (cumbof/muODE), a genome-scale metabolic model of an organism or community that the file does not name: 10 reactions and 8 genes.

reaction | equation | compartment | EC | gene rule | PMID
ATP:alpha-D-glucose-1-phosphate adenylyltransferase | ATP + Glucose-1-phosphate <=> PPi + ADPglucose | cytosol | 2.7.7.27 | CP001107_1_1966 or CP001107_1_393 or CP001107_1_394 | -
glycogen synthase (ADPGlc) | ADPglucose + glycogen(n-1) => ADP + Glycogen | cytosol | 2.4.1.21 | CP001107_1_1733 or CP001107_1_1927 | -
1,4-alpha-glucan branching enzyme | Amylose <=> Glycogen | cytosol | 2.4.1.18 | CP001107_1_20 | -
alpha-D-Glucose 1-phosphate 1,6-phosphomutase | Glucose-1-phosphate <=> D-glucose-6-phosphate | cytosol | 5.4.2.2 | CP001107_1_2314 | -
D-Ribose 1,5-phosphomutase | Ribose 1-phosphate <=> ribose-5-phosphate | cytosol | 5.4.2.7 | CP001107_1_2314 or CP001107_1_261 | -
alpha-D-Hexose 1-phosphate 1,6-phosphomutase | alpha-D-Hexose 1-phosphate <=> alpha-D-Hexose 6-phosphate | cytosol | 5.4.2.2 | CP001107_1_2314 | -
1,4-alpha-glucan branching enzyme (glycogen -> bglycogen) | branching glycogen => Glycogen | cytosol | 2.4.1.18 | CP001107_1_20 | -
alpha-D-glucose 1,6-phosphomutase | Glucose-1-phosphate <=> beta-D-Glucose 6-phosphate | cytosol | 5.4.2.2 | CP001107_1_2314 | -
D-Ribose 1,5-phosphomutase | Ribose 1-phosphate <=> alpha-D-Ribose 5-phosphate | cytosol | 5.4.2.7 | CP001107_1_2314 or CP001107_1_261 | -
rxn90051_c0 | H2O + 4 ATP + 4 Glucose-1-phosphate => 4 PPi + 4 ADP + glycogen(n-1) | cytosol | 2.4.1.21 | CP001107_1_1733 or CP001107_1_1927 | -

Genes: CP001107_1_1966, CP001107_1_393, CP001107_1_394, CP001107_1_2314, CP001107_1_261, CP001107_1_20, CP001107_1_1733, CP001107_1_1927

Subsystem: glycogen biosynthesis I (from ADP-D-Glucose)